Glyoxylate and dicarboxylate metabolism in Geobacter sulfurreducens (strain DL-1 / KN400)
Subsystem of Path2Models BMID000000142315, a genome-scale metabolic model of Geobacter sulfurreducens (strain DL-1 / KN400). It holds 20 reactions and 23 genes.
The model assigns no subsystems; reactions are grouped by the KEGG pathway of their KEGG reaction, so a group may be only a fragment of its pathway. Arrows are two-way because the pipeline did not curate directions.

- H2O + cis-aconitate(3-) <=> isocitrate(3-) in the intracellular. isocitrate hydro-lyase (cis-aconitate-forming) (EC 4.2.1.3), encoded by KN400_0825 or KN400_1684 or KN400_2393. KEGG R01900.
- H2O + cis-aconitate(3-) <=> citrate in the intracellular. citrate hydro-lyase (cis-aconitate-forming) (EC 4.2.1.3, 4.2.1.4), encoded by KN400_0825 or KN400_1684 or KN400_2393. KEGG R01325.
- H2O + acetyl-CoA(4-) + oxaloacetate <=> H(+) + CoA + citrate in the intracellular. acetyl-CoA:oxaloacetate C-acetyltransferase (thioester-hydrolysing) (EC 2.3.3.1, 2.3.3.3, 4.1.3.7), encoded by KN400_1082. KEGG R00351.
- H(+) + L-glutamine zwitterion + ADP + phosphate <=> NH4(+) + ATP + L-glutamate in the intracellular. L-Glutamate:ammonia ligase (ADP-forming) (EC 6.3.1.2), encoded by KN400_1857. KEGG R00253.
- glycine + (6S)-5,6,7,8-tetrahydrofolate + NAD(+) <=> NADH(2-) + CO(2) + NH4(+) + (6R)-5,10-methylenetetrahydrofolate in the intracellular. glycine synthase (EC 1.4.4.2, 1.8.1.4, 2.1.2.10), encoded by KN400_0344 or KN400_2040 or KN400_0343. KEGG R01221.
- formate + NAD(+) <=> NADH(2-) + CO(2) in the intracellular. Formate:NAD+ oxidoreductase (EC 1.2.1.2), encoded by KN400_0757 or KN400_0758 or KN400_0499. KEGG R00519.
- H(+) + NADH(2-) + oxaloacetate <=> NAD(+) + (S)-malate in the intracellular. (S)-malate:NAD+ oxidoreductase (EC 1.1.1.299, 1.1.1.37, 1.1.1.38), encoded by KN400_1493. KEGG R00342.
- H(+) + NADH(2-) + glyoxylate <=> glycolate + NAD(+) in the intracellular. Glycolate:NAD+ oxidoreductase (EC 1.1.1.26, 1.1.1.29, 1.1.1.79), encoded by KN400_1647 or KN400_3237 or KN400_3238. KEGG R00717.
- hydrogen peroxide + glyoxylate <=> glycolate + dioxygen in the intracellular. Glycolate:oxygen 2-oxidoreductase (EC 1.1.3.-, 1.1.3.15), encoded by KN400_1647 or KN400_3237 or KN400_3238. KEGG R00475.
- H2O + 2-phosphonatoglycolate(3-) <=> glycolate + phosphate in the intracellular. 2-Phosphoglycolate phosphohydrolase (EC 3.1.3.18), encoded by KN400_2139. KEGG R01334.
- H(+) + NADPH + glyoxylate <=> glycolate + NADP(+) in the intracellular. glycolate:NADP+ oxidoreductase (EC 1.1.1.26, 1.1.1.79), encoded by KN400_1647 or KN400_3237 or KN400_3238. KEGG R00465.
- AH2 + glyoxylate <=> glycolate + an oxidized electron acceptor in the intracellular. glycolate:acceptor 2-oxidoreductase (EC 1.1.99.14), encoded by KN400_1647 or KN400_3237 or KN400_3238. KEGG R00476.
- 2 H2O + dioxygen <=> 2 hydrogen peroxide in the intracellular. hydrogen-peroxide:hydrogen-peroxide oxidoreductase (EC 1.11.1.21, 1.11.1.6), encoded by KN400_2748. KEGG R00009.
- (6R)-5,10-methylenetetrahydrofolate + H2O + glycine <=> L-serine + (6S)-5,6,7,8-tetrahydrofolate in the intracellular. 5,10-Methylenetetrahydrofolate:glycine hydroxymethyltransferase (EC 2.1.2.1), encoded by KN400_1629 or KN400_0343. KEGG R00945.
- L-serine + glyoxylate <=> glycine + 3-hydroxypyruvate in the intracellular. L-Serine:glyoxylate aminotransferase (EC 2.6.1.45), encoded by KN400_1629. KEGG R00588.
- succinyl-CoA(5-) <=> (R)-methylmalonyl-CoA(5-) in the intracellular. (R)-Methylmalonyl-CoA CoA-carbonylmutase (EC 5.4.99.2), encoded by KN400_1600 or KN400_3244. KEGG R00833.
- (R)-methylmalonyl-CoA(5-) <=> (S)-methylmalonyl-CoA(5-) in the intracellular. Methylmalonyl-CoA epimerase (EC 5.1.99.1), encoded by KN400_3245. KEGG R02765.
- H(+) + L-kynurenine zwitterion + formate <=> N-formyl-L-kynurenine zwitterion + H2O in the intracellular. N-Formyl-L-kynurenine amidohydrolase (EC 3.5.1.9), encoded by KN400_3294. KEGG R01959.
- H2O + crotonoyl-CoA(4-) <=> (R)-3-hydroxybutanoyl-CoA(4-) in the intracellular. (3R)-3-Hydroxybutanoyl-CoA hydro-lyase (EC 1.1.1.36, 4.2.1.55), encoded by KN400_1343. KEGG R03027.
- (2S)-ethylmalonyl-CoA <=> (S)-ethylmalonyl-CoA in the intracellular. (2S)-ethylmalonyl-CoA epimerase (EC 5.1.99.1), encoded by KN400_3245. KEGG R09979.